One subsystem of AGORA2 Bacillus atrophaeus Detrick 2, a genome-scale metabolic model of Bacillus atrophaeus Detrick 2, version 2.01: 10 reactions and 15 genes.

reaction | equation | compartment | EC | gene rule | PMID
glutamate-1-semialdehyde aminotransferase | L-Glutamate 1-semialdehyde <=> 5-Amino-4-oxopentanoate | cytosol | 5.4.3.8 | BATRDET2_RS08875 or BATRDET2_RS06730 | -
Porphobilinogen Synthase | 2 5-Amino-4-oxopentanoate => 2 H2O + H+ + Porphobilinogen | cytosol | 4.2.1.24 | BATRDET2_RS06725 | -
Hydroxymethylbilane Synthase | H2O + 4 Porphobilinogen => Hydroxymethylbilane + 4 Ammonium | cytosol | 2.5.1.61, 4.3.1.8 | BATRDET2_RS06715 | -
Uroporphyrinogen-Iii Synthase | Hydroxymethylbilane => H2O + Uroporphyrinogen III | cytosol | 4.2.1.75 | (BATRDET2_RS16245 or BATRDET2_RS06720 or WP_003327493.1) or (WP_003325495.1 or BATRDET2_RS13850) | -
Uroporphyrinogen Decarboxylase (Uroporphyrinogen Iii) | 4 H+ + Uroporphyrinogen III => 4 CO2 + Coproporphyrinogen III | cytosol | 4.1.1.37 | BATRDET2_RS06105 | -
Coproporphyrinogen Oxidase (O2 Required) | Coproporphyrinogen III + 2 H+ + O2 => 2 CO2 + 2 H2O + Protoporphyrinogen IX | cytosol | 1.3.3.3 | BATRDET2_RS04175 | -
protoporphyrin hydrolase | 3 O2 + 2 Protoporphyrinogen IX => 6 H2O + 2 Protoporphyrin | cytosol | 1.3.3.4 | BATRDET2_RS06095 | -
Ferrochelatase, Cytosol | Fe2+ + Protoporphyrin => 2 H+ + Protoheme | cytosol | - | BATRDET2_RS06100 | -
Heme O synthase | Farnesyl diphosphate + H2O + Protoheme => Heme O + Diphosphate | cytosol | 2.5.1.- | BATRDET2_RS17325 or BATRDET2_RS05775 | -
uroporphyrinogen decarboxylase (uroporphyrinogen I) | UroporphyrinogenI + 4 H+ => 4 CO2 + Coproporphyrinogen I | cytosol | 4.1.1.37 | BATRDET2_RS06105 | -

Subsystem: Heme synthesis